Pathway: Pyruvate metabolism - Campylobacter lari RM16701
KEGG pathway clr00620
Organism: Campylobacter lari RM16701 (Prokaryotes > Bacteria > Campylobacterota > Campylobacter)
Genes are placed on KEGG's reference pathway by orthology. The organism may not use every step.
Class: Metabolism > Carbohydrate metabolism

[Phosphate acetyltransferase-acetate kinase pathway, acetyl-CoA => acetate (module M00579, complete in this genome)]
1) Acetyl-CoA <=> Acetyl phosphate. Acetyl-CoA + Orthophosphate <=> CoA + Acetyl phosphate (R00230, EC 2.3.1.8). Catalysed by phosphate acetyltransferase: pta (UPTC16701_0641).
2) Acetyl phosphate <=> Acetate. ATP + Acetate <=> ADP + Acetyl phosphate (R00315, EC 2.7.2.1). Catalysed by acetate kinase: ackA (UPTC16701_0642).

[Further reactions]
  Pyruvate <=> Acetyl-CoA. 2 Reduced ferredoxin + Acetyl-CoA + CO2 + 2 H+ <=> 2 Oxidized ferredoxin + Pyruvate + CoA (R01196, EC 1.2.7.1, 1.2.7.11). Catalysed by 2-oxoglutarate/2-oxoacid ferredoxin oxidoreductase subunit alpha: oorA (UPTC16701_0824); 2-oxoglutarate/2-oxoacid ferredoxin oxidoreductase subunit beta: oorB (UPTC16701_0823); pyruvate-ferredoxin/flavodoxin oxidoreductase: por (UPTC16701_0383).
  Pyruvate <=> Acetyl-CoA. Pyruvate + CoA + Oxidized flavodoxin <=> Acetyl-CoA + CO2 + Reduced flavodoxin (R10866, EC 1.2.8.1). Catalysed by pyruvate-ferredoxin/flavodoxin oxidoreductase: por.
  (S)-Malate <=> Pyruvate + CO2. (S)-Malate + NADP+ <=> Pyruvate + CO2 + NADPH + H+ (R00216, EC 1.1.1.40). Catalysed by malate dehydrogenase (oxaloacetate-decarboxylating)(NADP+): mez (UPTC16701_1275).
  Oxaloacetate <=> (S)-Malate. (S)-Malate + NAD+ <=> Oxaloacetate + NADH + H+ (R00342, EC 1.1.1.37). Catalysed by malate dehydrogenase: mdh (UPTC16701_0826).
  Phosphoenolpyruvate => Pyruvate. ATP + Pyruvate <=> ADP + Phosphoenolpyruvate (R00200, EC 2.7.1.40). Catalysed by pyruvate kinase: pykF (UPTC16701_0477).
  Pyruvate => Oxaloacetate. ATP + Pyruvate + HCO3- <=> ADP + Orthophosphate + Oxaloacetate (R00344, EC 6.4.1.1). Catalysed by pyruvate carboxylase subunit A: pycA (UPTC16701_0587); pyruvate carboxylase subunit B: pycB (UPTC16701_1176).
  Acetyl-CoA => Malonyl-CoA. ATP + Acetyl-CoA + HCO3- <=> ADP + Orthophosphate + Malonyl-CoA (R00742, EC 6.4.1.2). Catalysed by acetyl-CoA carboxylase, biotin carboxylase subunit: accC (UPTC16701_1278); acetyl-CoA carboxylase carboxyl transferase subunit alpha: accA (UPTC16701_0295); acetyl-CoA carboxylase carboxyl transferase subunit beta: accD (UPTC16701_0220); acetyl-CoA carboxylase biotin carboxyl carrier protein: accB (UPTC16701_1279).
  Acetyl-CoA => alpha-Isopropylmalate. alpha-Isopropylmalate + CoA <=> Acetyl-CoA + 3-Methyl-2-oxobutanoic acid + H2O (R01213, EC 2.3.3.13). Catalysed by 2-isopropylmalate synthase: UPTC16701_0782.
  Oxaloacetate <=> Phosphoenolpyruvate. ATP + Oxaloacetate <=> ADP + Phosphoenolpyruvate + CO2 (R00341, EC 4.1.1.49). Catalysed by phosphoenolpyruvate carboxykinase (ATP): pckA (UPTC16701_1175).
  Phosphoenolpyruvate => Pyruvate. Nucleoside triphosphate + Pyruvate <=> NDP + Phosphoenolpyruvate (R02320, EC 2.7.1.40). Catalysed by pyruvate kinase: pykF.
  (S)-Malate <=> Fumarate. (S)-Malate <=> Fumarate + H2O (R01082, EC 4.2.1.2). Catalysed by fumarate hydratase, class II: fumC (UPTC16701_0420).
  Fumarate => Succinate. Quinone + Succinate <=> Hydroquinone + Fumarate (R02164, EC 1.3.5.1). Catalysed by succinate dehydrogenase flavoprotein subunit: frdA (UPTC16701_0335); succinate dehydrogenase iron-sulfur subunit: frdB (UPTC16701_0336); succinate dehydrogenase subunit C: frdC (UPTC16701_0334).
  (S)-Malate <=> Oxaloacetate. (S)-Malate + FAD <=> Oxaloacetate + FADH2 (R01257, EC 1.1.5.4). Catalysed by malate dehydrogenase (quinone): mqo (UPTC16701_0478).
  Ethanol <=> Acetaldehyde. Ethanol + NADP+ <=> Acetaldehyde + NADPH + H+ (R00746, EC 1.1.1.2). Catalysed by alcohol dehydrogenase (NADP+): UPTC16701_0342.
  (R)-S-Lactoylglutathione => (R)-Lactate. (R)-S-Lactoylglutathione + H2O <=> Glutathione + (R)-Lactate (R01736, EC 3.1.2.6). Catalysed by hydroxyacylglutathione hydrolase: UPTC16701_0864.

[Modules complete in this genome]
  Phosphate acetyltransferase-acetate kinase pathway, acetyl-CoA => acetate (M00579)
  Pyruvate oxidation, pyruvate => acetyl-CoA (M00307)
